Path2Models BMID000000141676: Porphyrin and chlorophyll metabolism
Organism: Pasteurella multocida (strain Pm70)
15 reactions and 14 genes.
The model assigns no subsystems; reactions are grouped by the KEGG pathway of their KEGG reaction, so a group may be only a fragment of its pathway. Arrows are two-way because the pipeline did not curate directions.

reaction | equation | compartment | EC | gene rule | PMID
MNXR55401_i: protoheme ferro-lyase (protoporphyrin-forming) | 2 H(+) + heme b <-> Fe(2+) + Protoporphyrin | intracellular | 4.99.1.1 | PM0789 | -
MNXR2250_i: Fe(II):oxygen oxidoreductase | 4 H(+) + 4 Fe(2+) + dioxygen <-> 4 Fe(3+) + 2 H2O | intracellular | 1.16.3.1 | PM0666 or PM0667 | -
MNXR61165_i: protoporphyrinogen IX:menaquinone oxidoreductase | Protoporphyrin + 3 Menaquinol <-> protoporphyrinogen(2-) + 3 Menaquinone | intracellular | 1.3.5.3 | PM1499 | -
MNXR1273_i: coproporphyrinogen-III:S-adenosyl-L-methionine oxidoreductase(decarboxylating) | 2 CO(2) + 2 5'-deoxyadenosine + protoporphyrinogen(2-) + 2 L-methionine zwitterion <-> 2 S-adenosyl-L-methionine + coproporphyrinogen III(4-) | intracellular | 1.3.99.22 | PM1669 or PM1833 | -
MNXR32574_i: S-adenosyl-L-methionine:uroporphyrin-III C-methyltransferase | H(+) + 2 S-adenosyl-L-homocysteine + dihydrosirohydrochlorin <-> 2 S-adenosyl-L-methionine + uroporphyrinogen III(8-) | intracellular | 2.1.1.107 | PM1814 | -
MNXR5288_i: Uroporphyrinogen-III carboxy-lyase | 4 H(+) + uroporphyrinogen III(8-) <-> 4 CO(2) + coproporphyrinogen III(4-) | intracellular | 4.1.1.37 | PM1734 | -
MNXR5289_i: Uroporphyrinogen I carboxy-lyase | 4 H(+) + uroporphyrinogen I <-> 4 CO(2) + coproporphyrinogen I | intracellular | 4.1.1.37 | PM1734 | -
MNXR1272_i: Coproporphyrinogen:oxygen oxidoreductase(decarboxylating) | 2 H(+) + dioxygen + coproporphyrinogen III(4-) <-> 2 CO(2) + 2 H2O + protoporphyrinogen(2-) | intracellular | 1.3.3.3 | PM1669 or PM1833 | -
MNXR56673_i: protoporphyrinogen-IX:oxygen oxidoreductase | 3 hydrogen peroxide + Protoporphyrin <-> protoporphyrinogen(2-) + 3 dioxygen | intracellular | 1.3.3.4 | PM1499 | -
MNXR5287_i: Hydroxymethylbilane hydro-lyase(cyclizing) | H2O + uroporphyrinogen III(8-) <-> preuroporphyrinogen(8-) | intracellular | 4.2.1.75 | PM1813 | -
MNXR2980_i: porphobilinogen:(4-[2-carboxyethyl]-3-[carboxymethyl]pyrrol-2-yl)methyltransferase (hydrolysing) | H2O + 4 porphobilinogen(1-) <-> 4 NH4(+) + preuroporphyrinogen(8-) | intracellular | 2.5.1.61, 4.2.1.24, 4.3.1.8 | PM1812 | -
MNXR4380_i: 5-aminolevulinate hydro-lyase (adding 5-aminolevulinate and cyclizing; porphobilinogen-forming) | H(+) + 2 H2O + porphobilinogen(1-) <-> 2 5-aminolevulinate | intracellular | 4.2.1.24 | PM1692 | -
MNXR2422_i: (S)-4-Amino-5-oxopentanoate 4,5-aminomutase | 5-aminolevulinate <-> (S)-4-amino-5-oxopentanoic acid zwitterion | intracellular | 5.4.3.8 | PM0462 | -
MNXR48203_i: L-glutamate-semialdehyde: NADP+ oxidoreductase(L-glutamyl-tRNA(Glu)-forming) | H(+) + NADPH + L-glutamyl-tRNA(Glu) <-> (S)-4-amino-5-oxopentanoic acid zwitterion + NADP(+) + tRNA(Glu) | intracellular | 1.2.1.70 | PM0684 | -
MNXR48752_i: L-glutamate:tRNA(Glu) ligase (AMP-forming) | ATP + L-glutamate + tRNA(Glu) <-> diphosphate(3-) + AMP + L-glutamyl-tRNA(Glu) | intracellular | 6.1.1.17, 6.1.1.24 | PM1115 | -